A KEGG organism pathway
Organism: Burkholderia pseudomallei NAU35A-3 (Prokaryotes > Bacteria > Betaproteobacteria > Burkholderia)
Projected from a reference pathway through KEGG orthologs, so not all of it need apply to this organism.

Reaction sequence 1
1. L-Tyrosine => (2S)-3-(4-Hydroxyphenyl)-2-isocyanopropanoate. L-Tyrosine + D-Ribulose 5-phosphate <=> (2S)-3-(4-Hydroxyphenyl)-2-isocyanopropanoate + Hydroxyacetone + Formaldehyde + Orthophosphate + H2O (R12150, EC 4.1.99.24). Catalysed by L-tyrosine isonitrile synthase: BBU_3412.
2. (2S)-3-(4-Hydroxyphenyl)-2-isocyanopropanoate => (2E)-3-(4-Hydroxyphenyl)-2-isocyanoprop-2-enoate. (2S)-3-(4-Hydroxyphenyl)-2-isocyanopropanoate + 2-Oxoglutarate + Oxygen <=> (2E)-3-(4-Hydroxyphenyl)-2-isocyanoprop-2-enoate + Succinate + CO2 + H2O (R12081, EC 1.14.20.9). Catalysed by L-tyrosine isonitrile desaturase/decarboxylase: pvcB (BBU_3411).
3. (2E)-3-(4-Hydroxyphenyl)-2-isocyanoprop-2-enoate <=> Paerucumarin (R12884). Catalysed by paerucumarin biosynthesis protein PvcC: BBU_3410.

This pathway is Biosynthesis of various other secondary metabolites - Burkholderia pseudomallei NAU35A-3.
KEGG pathway bpsa00997
Class: Metabolism > Biosynthesis of other secondary metabolites
